A KEGG organism pathway
Organism: Streptococcus iniae YSFST01-82 (Prokaryotes > Bacteria > Bacilli > Streptococcus)
Projected from a reference pathway through KEGG orthologs, so not all of it need apply to this organism.

## Reactions
* 7-Methyl-3-oxo-6-octenoyl-CoA => 5-Methylhex-4-enoyl-CoA. 7-Methyl-3-oxo-6-octenoyl-CoA + CoA <=> 5-Methylhex-4-enoyl-CoA + Acetyl-CoA (R08091, EC 2.3.1.16). Catalysed by acetyl-CoA acyltransferase: SI82_03625.
* 5-Methyl-3-oxo-4-hexenoyl-CoA => 3-Methylcrotonyl-CoA. 5-Methyl-3-oxo-4-hexenoyl-CoA + CoA <=> 3-Methylcrotonyl-CoA + Acetyl-CoA (R08095, EC 2.3.1.16). Catalysed by acetyl-CoA acyltransferase: SI82_03625.

This pathway is Pinene, camphor and geraniol degradation - Streptococcus iniae YSFST01-82.
KEGG pathway siz00907
Class: Metabolism > Metabolism of terpenoids and polyketides
